UDP-alpha-D-glucose biosynthesis I in an organism or community that the file does not name
Subsystem of GCA_000742135.1 (dienerlab/2026_strain_course), a genome-scale metabolic model of an organism or community that the file does not name. It holds 7 reactions and 5 genes.

1. UTP:alpha-D-glucose-1-phosphate uridylyltransferase, EC 2.7.7.64, 2.7.7.9
   UTP + Glucose-1-phosphate <=> PPi + UDP-glucose  (cytosol)
   Genes: KN046818_1_2586 or KN046818_1_4084

2. alpha-D-Glucose 1-phosphate 1,6-phosphomutase, EC 5.4.2.2
   Glucose-1-phosphate <=> D-glucose-6-phosphate  (cytosol)
   Genes: KN046818_1_1194 or KN046818_1_4101

3. D-Ribose 1,5-phosphomutase, EC 5.4.2.2
   Ribose 1-phosphate <=> ribose-5-phosphate  (cytosol)
   Genes: KN046818_1_1194 or KN046818_1_4101 or KN046818_1_440

4. alpha-D-Hexose 1-phosphate 1,6-phosphomutase, EC 5.4.2.2
   alpha-D-Hexose 1-phosphate <=> alpha-D-Hexose 6-phosphate  (cytosol)
   Genes: KN046818_1_1194 or KN046818_1_4101

5. UTP:beta-L-arabinose-1-phosphate uridylyltransferase, EC 2.7.7.64, 2.7.7.9
   UTP + beta-L-Arabinose 1-phosphate <=> PPi + UDP-L-arabinose  (cytosol)
   Genes: KN046818_1_2586 or KN046818_1_4084

6. alpha-D-glucose 1,6-phosphomutase, EC 5.4.2.2
   Glucose-1-phosphate <=> beta-D-Glucose 6-phosphate  (cytosol)
   Genes: KN046818_1_1194 or KN046818_1_4101

7. D-Ribose 1,5-phosphomutase, EC 5.4.2.2
   Ribose 1-phosphate <=> alpha-D-Ribose 5-phosphate  (cytosol)
   Genes: KN046818_1_1194 or KN046818_1_4101 or KN046818_1_440